1648923.37 (emmamglass/ProbioticsAndWomensHealth): Fructose and mannose metabolism
Organism: Bacillus paralicheniformis
17 reactions and 36 genes.
The model file names no subsystems; reactions are grouped by the subsystem or pathway that their identifiers have in BiGG, VMH, KEGG or MetaCyc, so a group may be only a fragment of its pathway.
Gene identifiers with a prefix, such as blh:BaLi_c40600, appear to be sequence matches in KEGG and can belong to other species.

1. alpha-D-Glucose aldose-ketose-isomerase (rxn32387_c), EC 5.3.1.5
   ALPHA-D-GLUCOSE <-> D-Fructose  (cytosol)
   Genes: blh:BaLi_c40600

2. Protein-N(pai)-phosphohistidine:sugar N(pai)-phosphotransferase (rxn06348_c), EC 2.7.1.69
   D-Fructose + Protein N-pros-phosphohistidine <-> D-fructose-1-phosphate + Protein histidine  (cytosol)
   Genes: blh:BaLi_c29260 or blh:BaLi_c16900 or blh:BaLi_c29270 or blh:BaLi_c36150 or blh:BaLi_c36140 or blh:BaLi_c21740 or blh:BaLi_c29240 or blh:BaLi_c29250

3. D-Fructose 1-phosphate D-glyceraldehyde-3-phosphate-lyase (rxn38459_c), EC 4.1.2.13
   D-fructose-1-phosphate <-> D-Glyceraldehyde + Glycerone-phosphate  (cytosol)
   Genes: blh:BaLi_c39760

4. Fructose-1-Phosphate Kinase (rxn30019_c), EC 2.7.1.56
   ATP + D-fructose-1-phosphate <-> ADP + H+ + D-fructose-1,6-bisphosphate  (cytosol)
   Genes: blh:BaLi_c16890 or blh:BaLi_c36130

5. Protein-N(pai)-phosphohistidine:sugar N(pai)-phosphotransferase (rxn06224_c), EC 2.7.1.69
   D-Mannitol + Protein N-pros-phosphohistidine <-> 1-O-phosphonato-D-mannitol + Protein histidine  (cytosol)
   Genes: dat:HRM2_08670 or blh:BaLi_c05270 or blh:BaLi_c05260

6. Protein-N(pai)-phosphohistidine:sugar N(pai)-phosphotransferase (rxn06983_c), EC 2.7.1.69
   Sorbitol + Protein N-pros-phosphohistidine <-> D-mannitol-1-phosphate + Protein histidine  (cytosol)
   Genes: blh:BaLi_c38800 or blh:BaLi_c38820 or blh:BaLi_c38810

7. D-Mannitol-1-Phosphate:Nad+ 5-Oxidoreductase (rxn15354_c), EC 1.1.1.140
   D-mannitol-1-phosphate + NAD <-> NADH + H+ + 6-O-phosphonato-beta-D-fructofuranose  (cytosol)
   Genes: blh:BaLi_c05280

8. D-mannose-6-phosphate aldose-ketose-isomerase (rxn32684_c), EC 5.3.1.8
   D-mannose-6-phosphate <-> 6-O-phosphonato-beta-D-fructofuranose  (cytosol)
   Genes: blh:BaLi_c21730 or bli:BL02466 or abs:AZOBR_p60091

9. ATP:D-fructose 6-phosphotransferase (rxn32658_c), EC 2.7.1.1, 2.7.1.4
   ATP + D-Fructose <-> ADP + H+ + 6-O-phosphonato-beta-D-fructofuranose  (cytosol)
   Genes: cthm:CFE_0367 or blh:BaLi_c35920

10. D-sorbitol-6-phosphate:NAD 2-oxidoreductase (rxn15656_c), EC 1.1.1.140
   NAD + D-mannitol-1-phosphate <-> NADH + H+ + D-fructose-6-phosphate  (cytosol)
   Genes: blh:BaLi_c38790 or alus:STSP2_02437

11. Protein-N(pai)-phosphohistidine:sugar N(pai)-phosphotransferase (rxn15351_c), EC 2.7.1.69
   beta-D-Mannose + Protein N-pros-phosphohistidine <-> D-mannose-6-phosphate + Protein histidine  (cytosol)
   Genes: lzh:D1B17_12095

12. beta-D-Fructan fructohydrolase (rxn15088_c), EC 3.2.1.80
   Levan + H2O <-> D-Fructose  (cytosol)
   Genes: marf:CJ739_2575 or blh:BaLi_c29230

13. D-Glucitol:NAD+ 2-oxidoreductase (rxn00634_c), EC 1.1.1.124, 1.1.1.138, 1.1.1.14
   NAD + Sorbitol <-> NADH + H+ + D-Fructose  (cytosol)
   Genes: meku:HUW50_20530 or lpil:LIP_2200

14. L-Rhamnose ketol-isomerase (rxn15338_c), EC 5.3.1.14
   alpha-L-Rhamnose <-> L-Rhamnulose  (cytosol)
   Genes: blh:BaLi_c36230

15. ATP:L-rhamnulose 1-phosphotransferase (rxn02161_c), EC 2.7.1.5
   ATP + L-Rhamnulose <-> L-Rhamnulose 1-phosphate + ADP + H+  (cytosol)
   Genes: blh:BaLi_c36220

16. Mannose-1-Phosphate Guanylyltransferase (rxn33633_c), EC 2.7.7.13
   D-Mannose1-phosphate + GTP -> PPi + GDP-mannose  (cytosol)
   Genes: abs:AZOBR_p60091 or ful:C4N20_04100

17. D-Allose-6-Phosphate Aldose-Ketose-Isomerase (rxn08113_c), EC 5.3.1.-
   D-Allose 6-phosphate <-> Allulose 6-phosphate  (cytosol)
   Genes: tte:TTE0146 or blh:BaLi_c39520